Inositol phosphate metabolism in Helicobacter pylori HP260ASii
Subsystem of AGORA2 Helicobacter pylori HP260ASii, a genome-scale metabolic model of Helicobacter pylori HP260ASii, version 2.01. It holds 3 reactions and 4 genes.
Reactions are grouped by the subsystem they have in other AGORA2 strains.

1. Inositol-1, 4, 5-Trisphosphate 3-Kinase (MI145PK)
   ATP + 1D-myo-inositol 1,4,5-trisphosphate(6-) -> ADP + H+ + 1D-myo-inositol 1,3,4,5-tetrakisphosphate(8-)  (cytoplasm)
   Genes: WP_001952280.1 or HMPREF1450_RS08610

2. myo-Inositol-hexakisphosphate 6-phosphohydrolase (MINOHPPH)
   H2O + myo-inositol hexakisphosphate(12-) <-> myo-inositol 1,3,4,5,6-pentakisphosphate(10-) + phosphate  (cytoplasm)
   Genes: HMPREF1450_RS03470

3. ATP:1-phosphatidyl-1D-myo-inositol-4-phosphate 5-phosphotransferase (PMIPPT)
   ATP + 1-phosphatidyl-1D-myo-inositol 4-phosphate(3-) <-> ADP + H+ + phosphatidylinositol 4,5-bisphosphate  (cytoplasm)
   Genes: WP_001164295.1

Genes: WP_001952280.1, HMPREF1450_RS08610, HMPREF1450_RS03470, WP_001164295.1